Flagellar assembly - Shigella flexneri 2002017 (serotype Fxv)
KEGG pathway sfe02040
Organism: Shigella flexneri 2002017 (serotype Fxv) (Prokaryotes > Bacteria > Enterobacteria > Shigella)
Projected from a reference pathway through KEGG orthologs, so not all of it need apply to this organism.
Class: Cellular Processes > Cell motility

Genes
fliE (SFxv_2211): Flagellar hook-basal body complex protein fliE [K02408]
fliG (SFxv_2213): Flagellar motor switch protein FliG [K02410]
fliH (SFxv_2214): Flagellar assembly protein FliH [K02411]
fliI (SFxv_2215): Flagellum-specific ATP synthase [K02412; EC 7.4.2.8]
fliJ (SFxv_2216): Flagellar export protein FliJ [K02413]
fliK (SFxv_2217): Flagellar hook-length control protein [K02414]
fliL (SFxv_2218): putative Flagellar basal body-associated protein [K02415]
fliM (SFxv_2219): Flagellar motor switch protein FliM [K02416]
fliN (SFxv_2220): Flagellar motor switch protein FliN [K02417]
fliO (SFxv_2221): Flagellar protein fliO [K02418]
fliQ (SFxv_2223): Flagellar biosynthetic protein fliQ [K02420]
fliR (SFxv_2224): Flagellar biosynthetic protein FliR [K02421]
flhE (SFxv_2146): Flagellar protein [K03516]
SFxv_0295: Flagellar biosynthetic protein FlhA [K02400]
flhA-2 (SFxv_2148): putative part of export apparatus for flagellar proteins [K02401]
flgA (SFxv_1227): Flagellar basal body P-ring protein FlgA [K02386]
flgB (SFxv_1228): Flagellar basal-body rod protein flgB [K02387]
flgD (SFxv_1230): Flagellar hook protein FlgE [K02389]
flgE (SFxv_1231): Flagellar hook protein FlgE [K02390]
flgG (SFxv_1233): Flagellar basal body rod protein flgG [K02392]
flgH (SFxv_1234): Flagellar L-ring protein precursor [K02393]
flgI (SFxv_1235): putative Flagellar basal-body P-ring protein [K02394]
flgJ (SFxv_1236): Flagellar basal body protein FlgJ [K02395]
fliC (SFxv_2195): Flagellin [K02406]
fliD (SFxv_2196): Flagellar filament capping protein [K02407]
fliS (SFxv_2197): Flagellar protein FliS [K02422]
fliT (SFxv_2198): Flagellar protein FliT [K02423]
motA (SFxv_2163): Proton conductor component of motor [K02556]
SFxv_0294: putative motility protein [K02557]
motB (SFxv_2162): Chemotaxis protein MotB [K02557]
flgM (SFxv_1225): Negative regulator of flagellin synthesis [K02398]
flgN (SFxv_1224): Flagella synthesis protein FlgN [K02399]
fliY (SFxv_2192): periplasmic glutamine-binding protein; permease [K02424]
fliZ (SFxv_2193): putative regulator of FliA [K02425]
rpoD (SFxv_3413): putative DNA-directed RNA polymerase, sigma subunit (sigma70/sigma32) [K03086]
flhD (SFxv_2165): Transcriptional activator flhD [K02403]
flhC (SFxv_2164): Flagellar transcriptional activator flhC [K02402]
rpoN (SFxv_3555): DNA-directed RNA polymerase subunit N [K03092]
